Cysteine and methionine metabolism in an organism or community that the file does not name
Subsystem of Eubacterium rectale (franciscozorrilla/Chalmers-iGEM2018), a genome-scale metabolic model of an organism or community that the file does not name. It holds 12 reactions.

reaction | equation | compartment | EC | gene rule | PMID
Succinyl-CoA:L-homoserine O-succinyltransferase | L-Homoserine + Succinyl-CoA => CoA + O-Succinyl-L-homoserine | c_ere | 2.3.1.46 | - | -
O-succinyl-L-homoserine succinate-lyase (adding hydrogen sulfide) | Hydrogen sulfide + O-Succinyl-L-homoserine => L-Homocysteine + Succinate | c_ere | 2.5.1.48 | - | -
methionine synthase | 5-Methyltetrahydrofolate + L-Homocysteine => H+ + L-Methionine + 5,6,7,8-Tetrahydrofolate | c_ere | 2.1.1.13 | - | -
methionine adenosyltransferase | ATP + H2O + L-Methionine => S-Adenosyl-L-methionine + Phosphate + Diphosphate | c_ere | 2.5.1.6 | - | -
O-succinylhomoserine lyase (elimination), reversible | 2-Oxobutanoate + H+ + Ammonium + Succinate <=> H2O + O-Succinyl-L-homoserine | c_ere | 2.5.1.48 | - | -
O-Succinyl-L-homoserine succinate-lyase (adding cysteine) | L-Cysteine + O-Succinyl-L-homoserine => Succinate + L-Cystathionine | c_ere | 2.5.1.48 | - | -
L-cystathionine L-homocysteine-lyase (deaminating; pyruvate-forming) | H2O + L-Cystathionine => L-Homocysteine + Ammonium + Pyruvate | c_ere | 4.4.1.8 | - | -
L-Cysteine hydrogen-sulfide-lyase (deaminating; pyruvate-forming) | L-Cysteine + H2O <=> Hydrogen sulfide + Ammonium + Pyruvate | c_ere | 4.4.1.8 | - | -
O-acetyl-L-homoserine:methanethiol 3-amino-3-carboxypropyltransferase; | Hydrogen sulfide + O-Acetyl-L-homoserine => Acetate + L-Homocysteine | c_ere | 2.5.1.49 | - | -
Acetyl-CoA:L-homoserine O-acetyltransferase | Acetyl-CoA + L-Homoserine => CoA + O-Acetyl-L-homoserine | c_ere | 2.3.1.31 | - | -
O-Acetyl-L-homoserine succinate-lyase (adding cysteine) | L-Cysteine + O-Acetyl-L-homoserine => Acetate + L-Cystathionine | c_ere | 2.5.1.48 | - | -
S-adenosylhomocysteine nucleosidase | S-Adenosyl-L-homocysteine + H2O => Adenine + S-Ribosyl-L-homocysteine | c_ere | 3.2.2.9 | - | -